model (cdalldorf/coralme): Transport, Outer Membrane
Organism: an organism or community that the file does not name
45 reactions and 24 genes.
The model file names no subsystems; reactions are grouped by the subsystem or pathway that their identifiers have in BiGG, VMH, KEGG or MetaCyc, so a group may be only a fragment of its pathway.

- 3,4-Dihydroxybenzoate [extracellular space] <-> 3,4-Dihydroxybenzoate [periplasm]. Protocatechuate outher membrane transport, encoded by G_PA14_03590 [JHW37_01270].
- 3-Methylbutanoic acid [extracellular space] <-> 3-Methylbutanoic acid [periplasm]. 3-methylbutanoic acid transport via diffusion (extracellular to periplasm), no gene assigned.
- 3-Oxoadipate [extracellular space] <-> 3-Oxoadipate [periplasm]. 3OXOADPt LPAREN ex RPAREN, no gene assigned.
- 4-Hydroxybenzoate [extracellular space] <-> 4-Hydroxybenzoate [periplasm]. 4-Hydroxybenzoate transport (extracellular), encoded by G_PA14_02980 [JHW37_01145].
- Adenosine [extracellular space] <-> Adenosine [periplasm]. Adenosine transport via diffusion (extracellular to periplasm), encoded by G_PA14_02060 [JHW37_00825].
- Benzoate [extracellular space] <-> Benzoate [periplasm]. Benzoate transport via diffusion (extracellular to periplasm), no gene assigned.
- Choline sulfate [extracellular space] <-> Choline sulfate [periplasm]. CHOLS LPAREN ex RPAREN, no gene assigned.
- Chloramphenicol [periplasm] + H+ [periplasm] -> Chloramphenicol [extracellular space] + H+ [cytosol]. Chloramphenicol transport via TolC system, encoded by (G_PA14_05530 [JHW37_02025] and G_PA14_05540 [JHW37_02030] and G_PA14_05550 [JHW37_02035]) or (G_PA14_57880 [JHW37_23840] and G_PA14_57870 [JHW37_23835] and G_PA14_57850 [JHW37_23830]).
- Dodecanoate (n-C12:0) [extracellular space] -> Dodecanoate (n-C12:0) [periplasm]. Fatty acid (dodecanoate) transport via facilitated irreversible diffusion (extracellular to periplasm), encoded by G_PA14_47540 [JHW37_19200] or G_PA14_60730 [JHW37_24595].
- Fe(III)dicitrate [extracellular space] + H+ [periplasm] -> Fe(III)dicitrate [periplasm] + H+ [cytosol]. Ferric-dicitrate transport via ton system (extracellular), encoded by G_PA14_13430 [JHW37_05095] or G_PA14_21730 [JHW37_08330].
- Ferric 2,3-dihydroxybenzoylserine [extracellular space] + H+ [periplasm] -> Ferric 2,3-dihydroxybenzoylserine [periplasm] + H+ [cytosol]. Ferric 2,3-dihydroxybenzoylserine transport via ton system (extracellular), encoded by (G_PA14_72970 [JHW37_29595] and G_PA14_51740 [JHW37_21370] and G_PA14_58570 [JHW37_24130]) or (G_PA14_72970 [JHW37_29595] and G_PA14_51740 [JHW37_21370] and G_PA14_39650 [JHW37_15890]).
- Fe-enterobactin [extracellular space] + H+ [periplasm] -> Fe-enterobactin [periplasm] + H+ [cytosol]. Fe-enterobactin transport via ton system (extracellular), encoded by G_PA14_52230 [JHW37_21575] or G_PA14_29350 [JHW37_18535].
- Guanine [extracellular space] <-> Guanine [periplasm]. Guanine transport via diffusion (extracellular to periplasm), encoded by G_PA14_02060 [JHW37_00825].
- Hexadecanoate (n-C16:0) [extracellular space] -> Hexadecanoate (n-C16:0) [periplasm]. Hexadecanoate transport via facilitated irreversible diffusion (extracellular to periplasm), encoded by G_PA14_47540 [JHW37_19200] or G_PA14_60730 [JHW37_24595].
- Hexadecenoate (n-C16:1) [extracellular space] -> Hexadecenoate (n-C16:1) [periplasm]. Hexadecenoate transport via facilitated irreversible diffusion (extracellular to periplasm), encoded by G_PA14_47540 [JHW37_19200] or G_PA14_60730 [JHW37_24595].
- 4-Hydroxyphenylacetate [extracellular space] <-> 4-Hydroxyphenylacetate [periplasm]. 4-hydroxyphenylacetate transport via diffusion (extracellular to periplasm), no gene assigned.
- Inosine [extracellular space] <-> Inosine [periplasm]. Inosine transport via diffusion (extracellular to periplasm), encoded by G_PA14_02060 [JHW37_00825].
- Maltohexaose [extracellular space] -> Maltohexaose [periplasm]. Maltohexaose transport via diffusion (extracellular to periplasm) irreversible, no gene assigned.
- Octadecanoate (n-C18:0) [extracellular space] -> Octadecanoate (n-C18:0) [periplasm]. Octadecanoate transport via facilitated irreversible diffusion (extracellular to periplasm), encoded by G_PA14_47540 [JHW37_19200] or G_PA14_60730 [JHW37_24595].
- Octadecenoate (n-C18:1) [extracellular space] -> Octadecenoate (n-C18:1) [periplasm]. Octadecenoate (n-C18:1) transport via facilitated irreversible diffusion (extracellular to periplasm), encoded by G_PA14_47540 [JHW37_19200] or G_PA14_60730 [JHW37_24595].
- Protoheme [periplasm] -> Protoheme [extracellular space]. Protoheme transport irreversible out via diffusion (periplasm to extracellular), no gene assigned.
- H+ [periplasm] + Salmochelin-S4-Fe-III [extracellular space] -> H+ [cytosol] + Salmochelin-S4-Fe-III [periplasm]. Salmochelin S4 Fe III transport via ton system extracellular, encoded by (G_PA14_39650 [JHW37_15890] or G_PA14_52230 [JHW37_21575] or G_PA14_29350 [JHW37_18535]) and G_PA14_72970 [JHW37_29595].
- Toluene [extracellular space] <-> Toluene [periplasm]. Toluene  outer membrane porin transport, no gene assigned.
- Tetradecanoate (n-C14:0) [extracellular space] -> Tetradecanoate (n-C14:0) [periplasm]. Tetradecanoate transport via facilitated irreversible diffusion (extracellular to periplasm), encoded by G_PA14_47540 [JHW37_19200] or G_PA14_60730 [JHW37_24595].
- Tetradecenoate (n-C14:1) [extracellular space] -> Tetradecenoate (n-C14:1) [periplasm]. Tetradecenoate transport via facilitated irreversible diffusion (extracellular to periplasm), encoded by G_PA14_47540 [JHW37_19200] or G_PA14_60730 [JHW37_24595].
- H+ [periplasm] + Tetracycline [periplasm] -> H+ [cytosol] + Tetracycline [extracellular space]. Tetracycline transport via TolC system, encoded by (G_PA14_05530 [JHW37_02025] and G_PA14_05540 [JHW37_02030] and G_PA14_05550 [JHW37_02035]) or (G_PA14_57880 [JHW37_23840] and G_PA14_57870 [JHW37_23835] and G_PA14_57850 [JHW37_23830]).
- Uridine [extracellular space] <-> Uridine [periplasm]. Uridine transport via diffusion (extracellular to periplasm), encoded by G_PA14_02060 [JHW37_00825].
- Vanillin [extracellular space] <-> Vanillin [periplasm]. Vanillin transport via diffusion  extracellular to periplasm, encoded by G_PA14_64720 [JHW37_26280].
- Vanillate [extracellular space] <-> Vanillate [periplasm]. Vanillate transport via diffusion  extracellular to periplasm, encoded by G_PA14_64720 [JHW37_26280] or G_PA14_02980 [JHW37_01145].
- (R)-3-Hydroxybutanoate [periplasm] <-> (R)-3-Hydroxybutanoate [extracellular space]. R 3 Hydroxy acid transport diffusion C40  extracellular to periplasm, no gene assigned.
- Cobinamide [extracellular space] + H+ [periplasm] -> Cobinamide [periplasm] + H+ [cytosol]. Cobinamide transport via ton system (extermal), encoded by G_PA14_47800 [JHW37_19285].
- H+ [periplasm] + Minocycline [periplasm] -> H+ [cytosol] + Minocycline [extracellular space]. Minocycline transport via TolC system, encoded by (G_PA14_05530 [JHW37_02025] and G_PA14_05550 [JHW37_02035] and G_PA14_05540 [JHW37_02030]) or (G_PA14_05530 [JHW37_02025] and G_PA14_65750 [JHW37_26665] and G_PA14_05540 [JHW37_02030]).
- Doxorubicin [periplasm] + H+ [periplasm] -> Doxorubicin [extracellular space] + H+ [cytosol]. Doxorubicin transport via TolC system, encoded by (G_PA14_05530 [JHW37_02025] and G_PA14_05550 [JHW37_02035] and G_PA14_05540 [JHW37_02030]) or (G_PA14_05530 [JHW37_02025] and G_PA14_65750 [JHW37_26665] and G_PA14_05540 [JHW37_02030]).
- Fusidic acid [periplasm] + H+ [periplasm] -> Fusidic acid [extracellular space] + H+ [cytosol]. Fusidic acid transport via TolC system, encoded by (G_PA14_05530 [JHW37_02025] and G_PA14_65750 [JHW37_26665] and G_PA14_05540 [JHW37_02030]) or (G_PA14_05530 [JHW37_02025] and G_PA14_65750 [JHW37_26665]).
- Diphosphate [extracellular space] <-> Diphosphate [periplasm]. Diphosphate transporter  periplasm, encoded by G_PA14_21620 [JHW37_08275].
- 2-Dehydro-D-gluconate [extracellular space] <-> 2-Dehydro-D-gluconate [periplasm]. Ketogluconate transport via diffusion  extracellular to periplasm, no gene assigned.
- Deoxyuridine [extracellular space] <-> Deoxyuridine [periplasm]. Deoxyuridine transport via diffusion (extracellular to periplasm), no gene assigned.
- Deoxycytidine [extracellular space] <-> Deoxycytidine [periplasm]. Deoxycytidine transport via diffusion (extracellular to periplasm), no gene assigned.
- R R 2 3 Butanediol [extracellular space] <-> R R 2 3 Butanediol [periplasm]. Butanediol transporter  external, no gene assigned.
- Oxalate [periplasm] -> Oxalate [extracellular space]. Oxalate:Formate antiporter (extracellular to periplasm), no gene assigned.
- Nitrogen [extracellular space] <-> Nitrogen [periplasm]. Nitrogen transport, no gene assigned.
- H+ [periplasm] + Rifampin [periplasm] -> H+ [cytosol] + Rifampin [extracellular space]. Rifampin transport via TolC system, encoded by (G_PA14_05530 [JHW37_02025] and G_PA14_65750 [JHW37_26665] and G_PA14_05540 [JHW37_02030]) or (G_PA14_05530 [JHW37_02025] and G_PA14_65750 [JHW37_26665]).
- Rifampin [extracellular space] <-> Rifampin [periplasm]. Rifampin transport via diffusion (extracellular to periplasm), encoded by PA_s0001.
- H+ [periplasm] + Novobiocin [periplasm] -> H+ [cytosol] + Novobiocin [extracellular space]. Novobiocin transport via TolC system, encoded by G_PA14_05530 [JHW37_02025] and G_PA14_05550 [JHW37_02035] and G_PA14_05540 [JHW37_02030].
- Novobiocin [extracellular space] <-> Novobiocin [periplasm]. Novobiocin transport via diffusion (extracellular to periplasm), encoded by PA_s0001.

Genes: G_PA14_03590, G_PA14_02980, G_PA14_02060, G_PA14_05530, G_PA14_05540, G_PA14_05550, G_PA14_57880, G_PA14_57870, G_PA14_57850, G_PA14_47540, G_PA14_60730, G_PA14_13430, G_PA14_21730, G_PA14_72970, G_PA14_51740, G_PA14_58570, G_PA14_39650, G_PA14_52230, G_PA14_29350, G_PA14_64720, G_PA14_47800, G_PA14_65750, PA_s0001, G_PA14_21620